Galactose metabolism in Bacillus cereus VD196
Subsystem of AGORA2 Bacillus cereus VD196, a genome-scale metabolic model of Bacillus cereus VD196, version 2.01. It holds 8 reactions and 24 genes.

1. 2-dehydro-3-deoxy-6-phosphogalactonate aldolase, EC 4.1.2.21
   2-Dehydro-3-deoxy-D-galactonate 6-phosphate <=> Glyceraldehyde 3-phosphate + Pyruvate  (cytosol)
   Genes: IKE_RS15870 or WP_000358062.1
   MetaNetX MNXR55208

2. Galactose-1-Phosphate Uridylyltransferase, EC 2.7.7.10, 2.7.7.64
   D-galactopyranose 1-phosphate + H+ + UTP <=> Diphosphate + UDP-D-galactose(2-)  (cytosol)
   Genes: IKE_RS31055
   Rhea 14212; KEGG R00502; MetaNetX MNXR100014

3. UDPglucose 4-Epimerase, EC 5.1.3.2
   UDPglucose <=> UDP-D-galactose(2-)  (cytosol)
   Genes: WP_000996540.1 or IKE_RS29895 or WP_000723125.1 or WP_016125375.1 or WP_001230819.1 or IKE_RS22290 or IKE_RS16390 or IKE_RS23220 or WP_002164601.1 or IKE_RS11885 or IKE_RS22285
   KEGG R00291; MetaNetX MNXR105057

4. UTP-Glucose-1-Phosphate Uridylyltransferase, EC 2.7.7.9
   D-Glucose 1-phosphate + H+ + UTP <=> Diphosphate + UDPglucose  (cytosol)
   Genes: IKE_RS22345 or WP_016125736.1 or IKE_RS20615 or WP_016125633.1
   MetaNetX MNXR69105

5. 3-Ketolactose galactohydrolase
   3-Ketolactose + H2O <=> 3-Keto-beta-D-galactose + beta D-glucose  (cytosol)
   Genes: IKE_RS16385 or IKE_RS16410

6. b-galactosidase, EC 3.2.1.23
   H2O + Lactose => D-Galactose + D-glucose  (cytosol)
   Genes: (IKE_RS16410 or IKE_RS16385) or (IKE_RS16385 or IKE_RS16410)
   MetaNetX MNXR93705

7. L-galactose:NAD+ 1-oxidoreductase
   L-Galactose + NAD+ <=> L-Galactono-1,4-lactone + H+ + NADH  (cytosol)
   Genes: WP_016124972.1 or WP_000747210.1 or WP_016126244.1

8. 1,4-Lactone hydroxyacylhydrolase
   1,4-Lactone + H2O <=> 4-Hydroxyacid + H+  (cytosol)
   Genes: WP_001254073.1